One subsystem of KG10 (YunliEricHsieh/IMIC), a genome-scale metabolic model of an organism or community that the file does not name: 24 reactions and 14 genes.
The model file names no subsystems; reactions are grouped by the subsystem or pathway that their identifiers have in BiGG, VMH, KEGG or MetaCyc, so a group may be only a fragment of its pathway.

1. L-lactate reversible transport via proton symport
   H+ [extracellular space] + L-Lactate [extracellular space] <=> H+ [cytosol] + L-Lactate [cytosol]
   Genes: gene-HLX51_03255 and gene-HLX51_02950
   MetaNetX MNXR101277

2. CO2 transporter via diffusion
   CO2 [extracellular space] <=> CO2 [cytosol]
   MetaNetX MNXR96810

3. Proton sodium antiport
   2 H+ [cytosol] + Na+ [extracellular space] <=> 2 H+ [extracellular space] + Na+ [cytosol]
   Genes: gene-HLX51_14895 or gene-HLX51_08670 or (gene-HLX51_14810 and gene-HLX51_09515) or gene-HLX51_09515 or gene-HLX51_03425
   MetaNetX MNXR101803

4. Transport of succinate, extracellular, EC 2.A.56.-.-
   Succinate [extracellular space] + H+ [extracellular space] <=> Succinate [cytosol] + H+ [cytosol]
   Genes: gene-HLX51_03630
   MetaNetX MNXR104622

5. Transport of citrate, extracellular, EC 2.A.1.6.-
   H+ [extracellular space] + Citrate [extracellular space] <=> H+ [cytosol] + Citrate [cytosol]
   Genes: gene-HLX51_07780
   MetaNetX MNXR96746

6. Butyrate transport via proton symport, reversible
   H+ [extracellular space] + Butyrate [extracellular space] <=> H+ [cytosol] + Butyrate [cytosol]
   Genes: gene-HLX51_03590
   MetaNetX MNXR134978

7. choline transport via proton symport (periplasm)
   H+ [extracellular space] + Choline [extracellular space] <=> H+ [cytosol] + Choline [cytosol]
   Genes: gene-HLX51_10225 and gene-HLX51_05125 and gene-HLX51_07415
   MetaNetX MNXR96692

8. Methanol diffusion
   Methanol [extracellular space] <=> Methanol [cytosol]
   MetaNetX MNXR101464

9. L-proline transport in via proton symport
   H+ [cytosol] + L-Proline [cytosol] => H+ [extracellular space] + L-Proline [extracellular space]
   Genes: gene-HLX51_05145
   MetaNetX MNXR103211

10. Transport of putrescine, extracellular
   Putrescine [extracellular space] + H+ [extracellular space] <=> Putrescine [cytosol] + H+ [cytosol]
   MetaNetX MNXR103340

11. Pantothenate reversible transport via proton symport
   H+ [extracellular space] + PAN [extracellular space] <=> PAN [cytosol] + H+ [cytosol]
   MetaNetX MNXR103053

12. HISt2
   L-Histidine [extracellular space] + H+ [extracellular space] <=> H+ [cytosol] + L-Histidine [cytosol]
   MetaNetX MNXR100645

13. L-cysteine reversible transport via proton symport
   L-Cysteine [extracellular space] + H+ [extracellular space] <=> H+ [cytosol] + L-Cysteine [cytosol]
   MetaNetX MNXR97027

14. Cob(1)alamin transport via ABC system (periplasm), EC 3.6.3.33
   Cbl [extracellular space] + H2O [cytosol] + ATP [cytosol] <=> Cbl [cytosol] + Phosphate [cytosol] + ADP [cytosol] + H+ [cytosol]
   MetaNetX MNXR96471, MNXR135737

15. Biotin uptake
   H+ [extracellular space] + BIOT [extracellular space] <=> H+ [cytosol] + BIOT [cytosol]
   MetaNetX MNXR96334

16. L-alanine transport in via proton symport
   H+ [extracellular space] + L-Alanine [extracellular space] <=> H+ [cytosol] + L-Alanine [cytosol]
   MetaNetX MNXR95704

17. Nicotinate transport (Plasma membrane)
   Niacin [extracellular space] <=> Niacin [cytosol]
   MetaNetX MNXR101808

18. GLUt2
   L-Glutamate [cytosol] + H+ [cytosol] => H+ [extracellular space] + L-Glutamate [extracellular space]
   MetaNetX MNXR100300

19. Thiamine transporter
   H+ [extracellular space] + Thiamin [extracellular space] <=> H+ [cytosol] + Thiamin [cytosol]
   MetaNetX MNXR138863

20. spermidine transport in via proton antiport
   H+ [extracellular space] + Spermidine [cytosol] <=> H+ [cytosol] + Spermidine [extracellular space]
   MetaNetX MNXR104497

21. glycine transport in/out via proton symport, EC 2.A.3.1.-
   Glycine [extracellular space] + H+ [extracellular space] <=> Glycine [cytosol] + H+ [cytosol]
   MetaNetX MNXR100368

22. S-adenosylmethionine permease SAM3
   H+ [extracellular space] + S-Adenosyl-L-methionine [extracellular space] <=> S-Adenosyl-L-methionine [cytosol] + H+ [cytosol]
   MetaNetX MNXR95810

23. L-methionine reversible transport via proton symport
   H+ [extracellular space] + L-Methionine [extracellular space] <=> H+ [cytosol] + L-Methionine [cytosol]
   MetaNetX MNXR101490

24. Aspartate-H+ symport
   H+ [extracellular space] + L-Aspartate [extracellular space] <=> L-Aspartate [cytosol] + H+ [cytosol]
   MetaNetX MNXR96106

Subsystem: Transport, extracellular